Terpenoid backbone biosynthesis in an organism or community that the file does not name
Subsystem of Model Exported from COBRA Toolbox (jensenlab/BacterAI), a genome-scale metabolic model of an organism or community that the file does not name. It holds 9 reactions and 7 genes.
The model file names no subsystems; reactions are grouped by the subsystem or pathway that their identifiers have in BiGG, VMH, KEGG or MetaCyc, so a group may be only a fragment of its pathway.

reaction | equation | compartment | EC | gene rule | PMID
(R)-Mevalonate:NAD+ oxidoreductase (CoA-acetylating) | 2 NADH + 2 H+ + Hydroxymethylglutaryl-CoA → 2 NAD + CoA + Mevalonic acid | cytosol | 1.1.1.88 | SSA_0337 | -
ATP:(R)-mevalonate 5-phosphotransferase | ATP + Mevalonic acid → ADP + H+ + 5-phosphomevalonate | cytosol | 2.7.1.36 | SSA_0333 | -
ATP:(R)-5-phosphomevalonate phosphotransferase | ATP + H+ + 5-phosphomevalonate → ADP + 5-diphosphomevalonate | cytosol | 2.7.4.2 | SSA_0335 | -
ATP:(R)-5-diphosphomevalonate carboxy-lyase (dehydrating) | ATP + 5-diphosphomevalonate → ADP + Phosphate + CO2 + Isopentenyldiphosphate | cytosol | 4.1.1.33 | SSA_0334 | -
Isopentenyl-diphosphate delta3-delta2-isomerase | Isopentenyldiphosphate ⇌ Dimethylallyl diphosphate | cytosol | 5.3.3.2 | SSA_0336 | -
Dimethylallyl-diphosphate:isopentenyl-diphosphate | Isopentenyldiphosphate + Dimethylallyl diphosphate → PPi + H+ + Geranyldiphosphate | cytosol | 2.5.1.1 | SSA_0676 | -
Geranyl-diphosphate:isopentenyl-diphosphate geranyltrans-transferase | Isopentenyldiphosphate + Geranyldiphosphate → PPi + H+ + Farnesyldiphosphate | cytosol | 2.5.1.10 | SSA_0676 | -
trans,trans-Farnesyl-diphosphate:isopentenyl-diphosphate | Isopentenyldiphosphate + Farnesyldiphosphate → PPi + H+ + Geranylgeranyl diphosphate | cytosol | 2.5.1.29 | SSA_0676 | -
di-trans,poly-cis-Decaprenyl-diphosphate:isopentenyl-diphosphate | 8 Isopentenyldiphosphate + Farnesyldiphosphate → 8 PPi + 8 H+ + Bactoprenyl diphosphate | cytosol | 2.5.1.31 | SSA_2073 | -

Genes: SSA_0334, SSA_0336, SSA_0676, SSA_0337, SSA_0333, SSA_0335, SSA_2073